glucosinolate biosynthesis from hexahomomethionine in an organism or community that the file does not name
Subsystem of Oscillatoria-nigro-viridis (paromita98/RECONSTRUCTION-OF-GENOME-SCALE-METABOLIC-MODEL), a genome-scale metabolic model of an organism or community that the file does not name. It holds 7 reactions and 2 genes.

1. L-Cysteine hydrogen-sulfide-lyase (deaminating; pyruvate-forming) (rxn00566_c0), EC 4.4.1.1, 4.4.1.28
   H2O + L-Cysteine => H+ + NH3 + Pyruvate + H2S  (cytosol)
   Genes: NC_019729_1_3553033_3553962 or NC_019729_1_5587316_5586384
   KEGG R00782; MetaNetX MNXR96994

2. L-Cystine L-Cysteine-lyase (deaminating) (rxn01735_c0), EC 4.4.1.13, 4.4.1.6, 4.4.1.8
   H2O + L-Cystine <=> NH3 + Pyruvate + Thiocysteine  (cytosol)
   KEGG R02408; MetaNetX MNXR96943

3. Cystathionine L-homocysteine-lyase (deaminating) (rxn00950_c0), EC 4.4.1.13, 4.4.1.6, 4.4.1.8
   H2O + Cystathionine => NH3 + Pyruvate + Homocysteine  (cytosol)

4. Selenocystathionine L-homocysteine-lyase (deaminating) (rxn03379_c0), EC 4.4.1.13, 4.4.1.6, 4.4.1.8
   H2O + Selenocystathionine => NH3 + Pyruvate + Selenohomocysteine  (cytosol)
   KEGG R04941; MetaNetX MNXR104316

5. S-Alkyl-L-cysteine alkylthiol-lyase (deaminating) (rxn06282_c0), EC 4.4.1.13, 4.4.1.6, 4.4.1.8
   H2O + H+ + S-Alkyl-L-cysteine => NH3 + Pyruvate + Alkyl thiol  (cytosol)
   KEGG R02953; MetaNetX MNXR107849

6. RS-CH2-CH(NH3+)COO- thiol-lyase (deaminating) (rxn06404_c0), EC 4.4.1.13, 4.4.1.6, 4.4.1.8
   H2O + H+ + S-Aryl-L-cysteine => NH3 + Pyruvate + RSH  (cytosol)
   KEGG R03528; MetaNetX MNXR108231

7. L-cystathionine L-homocysteine-lyase (deaminating; pyruvate-forming) (rxn15166_c0), EC 4.4.1.13, 4.4.1.6, 4.4.1.8
   H2O + (2R)-2-azaniumyl-4-{[(2R)-2-azaniumyl-2-carboxylatoethyl]sulfanyl}butanoate => NH3 + Pyruvate + Homocysteine  (cytosol)

Genes: NC_019729_1_3553033_3553962, NC_019729_1_5587316_5586384